# Cardiolipin Biosynthesis CL(10:0/15:0/24:0/i-24:0) (SMP0177953)

Organism: Homo sapiens
Category: Metabolic

## Description
Cardiolipin (CL) is an important component of the inner mitochondrial membrane where it constitutes about 20% of the total lipid composition. It is essential for the optimal function of numerous enzymes that are involved in mitochondrial energy metabolism (Wikipedia). Cardiolipin biosynthesis occurs mainly in the mitochondria, but there also exists an alternative synthesis route for CDP-diacylglycerol that takes place in the endoplasmic reticulum. This second route may supplement this pathway. All membrane-localized enzymes are coloured dark green in the image. First, dihydroxyacetone phosphate (or glycerone phosphate) from glycolysis is used by the cytosolic enzyme glycerol-3-phosphate dehydrogenase [NAD(+)] to synthesize sn-glycerol 3-phosphate. Second, the mitochondrial outer membrane enzyme glycerol-3-phosphate acyltransferase esterifies an acyl-group to the sn-1 position of sn-glycerol 3-phosphate to form 1-acyl-sn-glycerol 3-phosphate (lysophosphatidic acid or LPA). Third, the enzyme 1-acyl-sn-glycerol-3-phosphate acyltransferase converts LPA into phosphatidic acid (PA or 1,2-diacyl-sn-glycerol 3-phosphate) by esterifying an acyl-group to the sn-2 position of the glycerol backbone. PA is then transferred to the inner mitochondrial membrane to continue cardiolipin synthesis. Fourth, magnesium-dependent phosphatidate cytidylyltransferase catalyzes the conversion of PA into CDP-diacylglycerol. Fifth, CDP-diacylglycerol--glycerol-3-phosphate 3-phosphatidyltransferase synthesizes phosphatidylglycerophosphate (PGP). Sixth, phosphatidylglycerophosphatase and protein-tyrosine phosphatase dephosphorylates PGP to form phosphatidylglycerol (PG). Last, cardiolipin synthase catalyzes the synthesis of cardiolipin by transferring a phosphatidyl group from a second CDP-diacylglycerol to PG. It requires a divalent metal cation cofactor.

## References
PMID 16678169, PMID 21173190, PMID 22409430, PMID 18238778, PMID 16460752, PMID 24549054, PMID 7772607, PMID 14702039, PMID 17974005